BC03_26 (blhansen/GEM_method_review): ANDROGEN AND ESTROGEN SYNTHESIS AND METABOLISM
Organism: an organism or community that the file does not name
6 reactions and 3 genes.
The model file names no subsystems; reactions are grouped by the subsystem or pathway that their identifiers have in BiGG, VMH, KEGG or MetaCyc, so a group may be only a fragment of its pathway.

1. RE1635
   17beta-estradiol-2,3-quinone + glutathionate(1-) <-> 2-hydroxy-17beta-estradiol-4-S-glutathione  (endoplasmic reticulum)
   Genes: HGNC:7061 or HGNC:7063 or HGNC:7064

2. RE1815
   estrone-2,3-quinone + glutathionate(1-) <-> 2-hydroxyestrone-1-S-glutathione  (endoplasmic reticulum)
   Genes: HGNC:7061 or HGNC:7063 or HGNC:7064

3. RE1816
   17beta-estradiol-3,4-quinone + glutathionate(1-) <-> 4-hydroxy-17beta-estradiol-2-S-glutathione  (endoplasmic reticulum)
   Genes: HGNC:7061 or HGNC:7063 or HGNC:7064

4. RE1817
   estrone-3,4-quinone + glutathionate(1-) <-> 4-hydroxyestrone-2-S-glutathione  (endoplasmic reticulum)
   Genes: HGNC:7061 or HGNC:7063 or HGNC:7064

5. RE2318
   17beta-estradiol-2,3-quinone + glutathionate(1-) <-> 2-hydroxy-17beta-estradiol-1-S-glutathione  (endoplasmic reticulum)
   Genes: HGNC:7061 or HGNC:7063 or HGNC:7064

6. RE2319
   estrone-2,3-quinone + glutathionate(1-) <-> 2-hydroxyestrone-4-S-glutathione  (endoplasmic reticulum)
   Genes: HGNC:7061 or HGNC:7063 or HGNC:7064